HOT1A3_4OrMore_gapfill_model_SEED_model (wosnat/HOT1A3-model): Glycine, serine and threonine metabolism
Organism: an organism or community that the file does not name
19 reactions and 21 genes.
The model file names no subsystems; reactions are grouped by the subsystem or pathway that their identifiers have in BiGG, VMH, KEGG or MetaCyc, so a group may be only a fragment of its pathway.

1. p-cumic alcohol:NAD+ oxidoreductase (rxn01867_c0), EC 1.2.1.8
   H2O + NAD + Betaine aldehyde → NADH + 2 H+ + BET  (cytosol_0)
   Genes: ACZ81_RS14055

2. ATP:L-aspartate 4-phosphotransferase (rxn00337_c0), EC 2.7.2.4
   ATP + L-Aspartate ⇌ ADP + 4-Phospho-L-aspartate  (cytosol_0)
   Genes: ACZ81_RS15065 or ACZ81_RS03465

3. L-Aspartate-4-semialdehyde:NADP+ oxidoreductase (phosphorylating) (rxn01643_c0), EC 1.2.1.11
   NADPH + H+ + 4-Phospho-L-aspartate → NADP + Phosphate + L-Aspartate4-semialdehyde  (cytosol_0)
   Genes: ACZ81_RS06525 or ACZ81_RS12305

4. L-Homoserine:NAD+ oxidoreductase (rxn01301_c0), EC 1.1.1.3
   NAD + L-Homoserine ⇌ NADH + H+ + L-Aspartate4-semialdehyde  (cytosol_0)
   Genes: ACZ81_RS15065

5. p-Cumic alcohol:NADP+ oxidoreductase (rxn01868_c0), EC 1.2.1.8
   H2O + NADP + Betaine aldehyde → NADPH + 2 H+ + BET  (cytosol_0)
   Genes: ACZ81_RS14055

6. ATP:L-homoserine O-phosphotransferase (rxn01300_c0), EC 2.7.1.39
   ATP + L-Homoserine → ADP + H+ + O-Phospho-L-homoserine  (cytosol_0)
   Genes: ACZ81_RS15060

7. O phospho L homoserine phosphate lyase adding waterL threonine forming (rxn01069_c0), EC 4.2.3.1, 4.2.99.2
   H2O + O-Phospho-L-homoserine → Phosphate + L-Threonine  (cytosol_0)
   Genes: ACZ81_RS15055

8. L threonine ammonia lyase 2 oxobutanoate forming (rxn00737_c0), EC 4.3.1.19
   L-Threonine → NH3 + 2-Oxobutyrate  (cytosol_0)
   Genes: ACZ81_RS19595

9. L-Threonine:NAD+ oxidoreductase (rxn01068_c0), EC 1.1.1.103
   NAD + L-Threonine ⇌ NADH + H+ + L-2-Amino-acetoacetate  (cytosol_0)
   Genes: ACZ81_RS00315

10. O phospho L serine phosphohydrolase (rxn00420_c0), EC 3.1.3.3
   H2O + phosphoserine → Phosphate + L-Serine  (cytosol_0)
   Genes: ACZ81_RS13080

11. L-serine ammonia-lyase (rxn00165_c0), EC 4.2.1.13, 4.3.1.17, 4.3.1.19
   L-Serine → NH3 + Pyruvate  (cytosol_0)
   Genes: ACZ81_RS19595 or ACZ81_RS10115

12. 5,10-Methylenetetrahydrofolate:glycine hydroxymethyltransferase (rxn00692_c0), EC 2.1.2.1
   H2O + Glycine + 5-10-Methylenetetrahydrofolate ⇌ L-Serine + Tetrahydrofolate  (cytosol_0)
   Genes: ACZ81_RS13050 or ACZ81_RS02475

13. L serine hydro lyase adding 1 C indol 3 ylglycerol 3 phosphate L tryptophan and glyceraldehyde 3 phosphate forming (rxn01964_c0), EC 4.2.1.20
   L-Serine + Indoleglycerol phosphate → H2O + L-Tryptophan + Glyceraldehyde3-phosphate  (cytosol_0)
   Genes: ACZ81_RS06895 or ACZ81_RS06890

14. S aminomethyldihydrolipoylprotein 6S tetrahydrofolate aminomethyltransferase ammonia forming (rxn06600_c0), EC 2.1.2.10
   Tetrahydrofolate + S-Aminomethyldihydrolipoylprotein → NH3 + 5-10-Methylenetetrahydrofolate + Dihydrolipolprotein  (cytosol_0)
   Genes: ACZ81_RS14470

15. dihydrolipoylprotein:NAD+ oxidoreductase (rxn06493_c0), EC 1.8.1.4
   NAD + Dihydrolipolprotein ⇌ NADH + H+ + Lipoylprotein  (cytosol_0)
   Genes: ACZ81_RS14645

16. glycine lipoylprotein oxidoreductase decarboxylating and acceptor aminomethylating (rxn06377_c0), EC 1.4.4.2
   Glycine + H+ + Lipoylprotein → CO2 + S-Aminomethyldihydrolipoylprotein  (cytosol_0)
   Genes: ACZ81_RS14460

17. 3-Phospho-D-glycerate:NAD+ 2-oxidoreductase (rxn01101_c0), EC 1.1.1.95
   NAD + 3-Phosphoglycerate ⇌ NADH + H+ + 3-Phosphonooxypyruvate  (cytosol_0)
   Genes: ACZ81_RS14595

18. 3-Phosphoserine:2-oxoglutarate aminotransferase (rxn02914_c0), EC 2.6.1.52
   2-Oxoglutarate + phosphoserine ⇌ L-Glutamate + 3-Phosphonooxypyruvate  (cytosol_0)
   Genes: ACZ81_RS10685

19. Acetyl CoA glycine C acetyltransferase (rxn00274_c0), EC 2.3.1.29
   Acetyl-CoA + Glycine → CoA + L-2-Amino-acetoacetate  (cytosol_0)
   Genes: ACZ81_RS00310